One subsystem of blankName (saracardoso/Metabolic_Models), a genome-scale metabolic model of Homo sapiens: 169 reactions and 205 genes (part 1 of 2).

- H+ + leukotriene C4 => 5-L-gamma-glutamyl + LTD4 in the extracellular. MAR01084 (EC 2.3.2.2), encoded by GGT5 or GGT1 or GGTLC2 or GGT7 or GGT2P or GGTLC1 or GGT6. PMID 6122208. Closed in the default model.
- H2O + LTD4 => glycine + leukotriene E4 in the extracellular. MAR01085 (EC 3.4.13.19), encoded by DPEP1 or DPEP3 or DPEP2. PMID 3563417, 6293969. Closed in the default model.
- CoA + H+ + N-acetyl-LTE4 <=> acetyl-CoA + leukotriene E4 in the cytosol. MAR01088 (EC 2.3.1.-), encoded by ZDHHC6 or HHAT or LPCAT2 or NAT14 or SH3GLB1 or ZDHHC8 or PNPLA3 or NAA10 or PORCN or ZDHHC15 or PLA2G15 or ZDHHC2 or YKT6 or NAT9 or NAA40 or LPCAT3 or NAA50 or NAA60 or LPGAT1 or MBOAT7 or PLAAT2 or NAT10 or ZDHHC4 or ESCO1 or MBOAT2 or NAT8 or LIPT1 or LPCAT1 or ZDHHC7 or ZDHHC5 or ZDHHC1 or ZDHHC12 or ZDHHC3 or ZDHHC19 or NAT16 or ZDHHC16 or ESCO2 or MBOAT1 or LCLAT1 or NAA20 or ZDHHC24 or ZDHHC14 or ZDHHC21 or LPCAT4 or ZDHHC13 or ZDHHC22 or MBOAT4 or ZDHHC20 or DGAT2L6 or ZDHHC23 or SATL1 or ZDHHC17 or ZDHHC9 or ZDHHC11 or GLYATL3 or ZDHHC18 or ZDHHC11B or NAA80. PMID 9870464, 9755286, 10833489, 9526099.
- H+ + leukotriene E4 => 11-trans-LTE4 in the cytosol. MAR01087, no gene assigned.
- CoA + H+ + N-acetyl-LTE4 <=> acetyl-CoA + leukotriene E4 in the nucleus. MAR01091 (EC 2.3.1.-), encoded by ZDHHC6 or HHAT or LPCAT2 or NAT14 or SH3GLB1 or ZDHHC8 or PNPLA3 or NAA10 or PORCN or ZDHHC15 or PLA2G15 or ZDHHC2 or YKT6 or NAT9 or NAA40 or LPCAT3 or NAA50 or NAA60 or LPGAT1 or MBOAT7 or PLAAT2 or NAT10 or ZDHHC4 or ESCO1 or MBOAT2 or NAT8 or LIPT1 or LPCAT1 or ZDHHC7 or ZDHHC5 or ZDHHC1 or ZDHHC12 or ZDHHC3 or ZDHHC19 or NAT16 or ZDHHC16 or ESCO2 or MBOAT1 or LCLAT1 or NAA20 or ZDHHC24 or ZDHHC14 or ZDHHC21 or LPCAT4 or ZDHHC13 or ZDHHC22 or MBOAT4 or ZDHHC20 or DGAT2L6 or ZDHHC23 or SATL1 or ZDHHC17 or ZDHHC9 or ZDHHC11 or GLYATL3 or ZDHHC18 or ZDHHC11B or NAA80. PMID 9870464, 9755286, 10833489, 9526099.
- 5,6-epoxytetraene + H2O + NADP+ <=> H+ + leukotriene A4 + NADPH + O2 in the cytosol. MAR01093 (EC 1.13.11.31, 1.13.11.34), encoded by ALOX5 or ALOX12. PMID 10224163, 9870464, 11323741.
- H2O + leukotriene A4 => leukotriene B4 in the cytosol. MAR01080 (EC 3.3.2.6, 3.4.11.6), encoded by LTA4H or RNPEP. PMID 6490615, 2995393.
- leukotriene B4 + NAD+ => 12-keto-LTB4 + H+ + NADH in the cytosol. MAR01100 (EC 1.1.1.184), encoded by DHRS4 or CBR1 or CBR3. PMID 9862787, 11368003, 9799565.
- 12-keto-LTB4 + H+ + NADPH + O2 => 12-oxo-20-hydroxy-LTB4 + H2O + NADP+ in the cytosol. MAR01107 (EC 1.14.13.30), encoded by CYP4F11 or CYP4F22 or CYP4F2 or CYP4F8 or CYP4F3. PMID 9799565, 9862787, 11368003.
- 12-oxo-20-hydroxy-LTB4 + H+ + NADPH + O2 => 12-oxo-20-dihydroxy-LTB4 + H2O + NADP+ in the cytosol. MAR01109 (EC 1.14.13.30), encoded by CYP4F11 or CYP4F22 or CYP4F2 or CYP4F8 or CYP4F3. PMID 9799565, 9862787, 11368003.
- 12-oxo-20-dihydroxy-LTB4 + H+ + NADPH + O2 => 12-oxo-20-trihydroxy-LTB4 + H2O + NADP+ in the cytosol. MAR01111 (EC 1.14.13.30), encoded by CYP4F11 or CYP4F22 or CYP4F2 or CYP4F8 or CYP4F3. PMID 9799565, 9862787, 11368003.
- 12-oxo-20-carboxy-LTB4 + H+ + H2O <=> 12-oxo-20-trihydroxy-LTB4 in the cytosol. MAR01114, no gene assigned. PMID 9799565, 9862787, 11368003.
- 12,20-dioxo-LTB4 + H2O <=> 12-oxo-20-dihydroxy-LTB4 in the cytosol. MAR01113, no gene assigned. PMID 9799565, 9862787, 11368003.
- 12-keto-LTB4 + GSH <=> 12-oxo-c-LTB3 in the cytosol. MAR01119 (EC 2.5.1.18), encoded by MGST1 or GSTO2 or GSTP1 or MGST2 or GSTT2 or GSTZ1 or GSTT2B or GSTM1 or GSTM5 or GSTM3 or MGST3 or PTGES or GSTO1 or HPGDS or GSTM4 or GSTA4 or GSTA3 or GSTA5 or GSTK1 or GSTM2 or GSTA1 or GSTA2. PMID 8244977.
- 10,11-dihydro-12R-hydroxy-LTC4 + NADP+ <=> 12-oxo-c-LTB3 + H+ + NADPH in the cytosol. MAR01123 (EC 1.1.1.184), encoded by DHRS4 or CBR1 or CBR3. PMID 8244977.
- 12-keto-LTB4 + H+ + NADH => 10,11-dihydro-12-oxo-LTB4 + NAD+ in the cytosol. MAR01228 (EC 1.3.1.-), encoded by PTGR1 or HSD17B12 or TECRL. PMID 9862787, 8244977.
- 10,11-dihydro-12-oxo-LTB4 + H+ + NADPH => 10,11-dihydro-LTB4 + NADP+ in the cytosol. MAR01231 (EC 1.1.1.184), encoded by DHRS4 or CBR1 or CBR3. PMID 9862787, 8244977.
- 10,11-dihydro-LTB4 + H+ + NADPH + O2 => 20-OH-10,11-dihydro-LTB4 + H2O + NADP+ in the cytosol. MAR01234 (EC 1.14.13.30), encoded by CYP4F11 or CYP4F22 or CYP4F2 or CYP4F8 or CYP4F3. PMID 9862787, 8244977. Closed in the default model.
- 20-OH-10,11-dihydro-LTB4 + H+ + NADPH + O2 => 10,11-dihydro-20-dihydroxy-LTB4 + H2O + NADP+ in the cytosol. MAR01236 (EC 1.14.13.30), encoded by CYP4F11 or CYP4F22 or CYP4F2 or CYP4F8 or CYP4F3. PMID 9862787, 8244977. Closed in the default model.
- 10,11-dihydro-20-dihydroxy-LTB4 + H+ + NADPH + O2 => 10,11-dihydro-20-trihydroxy-LTB4 + H2O + NADP+ in the cytosol. MAR01238 (EC 1.14.13.30), encoded by CYP4F11 or CYP4F22 or CYP4F2 or CYP4F8 or CYP4F3. PMID 9862787, 8244977. Closed in the default model.
- 10,11-dihydro-20-trihydroxy-LTB4 => 20-COOH-10,11-dihydro-LTB4 + H+ + H2O in the cytosol. MAR01241, no gene assigned. Closed in the default model.
- 20-COOH-10,11-dihydro-LTB4 + NADP+ => 20-COOH-LTB4 + H+ + NADPH in the cytosol. MAR01244 (EC 1.1.1.184), encoded by DHRS4 or CBR1 or CBR3. PMID 9862787, 8847485. Closed in the default model.
- 20-COOH-LTB4 + 2 H+ + NADH <=> 20-oxo-LTB4 + H2O + NAD+ in the cytosol. MAR01132 (EC 1.2.1.3), encoded by ALDH3A2 or ALDH2 or ALDH1B1 or ALDH9A1 or ALDH7A1. PMID 9799565, 9862787, 11368003.
- 20-OH-LTB4 + NAD+ <=> 20-oxo-LTB4 + H+ + NADH in the cytosol. MAR01129 (EC 1.1.1.1), encoded by ADHFE1 or ADH6 or ADH1A or ADH7 or ADH1B or ADH5 or ADH4 or ADH1C. PMID 9862787, 11368003, 9799565.
- 20-COOH-LTB4 + ATP + CoA => 20-CoA-20-oxo-LTB4 + AMP + PPi in the cytosol. MAR01248 (EC 6.2.1.3), encoded by ACSL4 or ACSBG1 or ACSL3 or ACSBG2 or SLC27A2 or ACSL1 or ACSL6 or ACSL5 or MEIKIN. PMID 9784915. Closed in the default model.
- 10,11-dihydro-LTB4-CoA + AMP + PPi <=> 10,11-dihydro-LTB4 + ATP + CoA in the cytosol. MAR01263 (EC 6.2.1.3), encoded by ACSL4 or ACSBG1 or ACSL3 or ACSBG2 or SLC27A2 or ACSL1 or ACSL6 or ACSL5 or MEIKIN. PMID 9784915.
- H+ + leukotriene B4 + NADPH + O2 => 20-OH-LTB4 + H2O + NADP+ in the cytosol. MAR01126 (EC 1.14.13.30), encoded by CYP4F11 or CYP4F22 or CYP4F2 or CYP4F8 or CYP4F3.
- 20-OH-LTB4 + H+ + NADPH + O2 => 20-dihydroxy-LTB4 + H2O + NADP+ in the cytosol. MAR01137 (EC 1.14.13.30), encoded by CYP4F11 or CYP4F22 or CYP4F2 or CYP4F8 or CYP4F3. PMID 9799565, 9862787, 11368003.
- 20-dihydroxy-LTB4 + H+ + NADPH + O2 => 20-trihydroxy-LTB4 + H2O + NADP+ in the cytosol. MAR01139 (EC 1.14.13.30), encoded by CYP4F11 or CYP4F22 or CYP4F2 or CYP4F8 or CYP4F3. PMID 9799565, 9862787, 11368003.
- GSH + leukotriene A4 => leukotriene C4 in the cytosol. MAR01081 (EC 4.4.1.20), encoded by LTC4S. PMID 8052639, 7937884.
- H2O + leukotriene C4 => glutamate + LTD4 in the cytosol. MAR04796 (EC 2.3.2.2), encoded by GGT5 or GGT1 or GGTLC2 or GGT7 or GGT2P or GGT6 or GGTLC3. PMID 1968061. Closed in the default model.
- H2O + leukotriene A4 => 12-epi-LTB4 in the cytosol. MAR01092, no gene assigned.
- H+ + leukotriene A4 + NADPH + O2 => 5,6-epoxytetraene + H2O + NADP+ in the nucleus. MAR01096 (EC 1.13.11.31, 1.13.11.34), encoded by ALOX5 or ALOX12. PMID 10224163, 9870464, 11323741.
- 13,14-dihydro-15-oxo-lipoxin A4 + NADP+ <=> 15-oxo-lipoxin A4 + H+ + NADPH in the cytosol. MAR01098 (EC 1.1.1.-), encoded by HSD17B14 or HSD3B7 or DHRS2 or HTATIP2 or RDH10 or MDH1B or RDH12 or CBR4 or CTBP1 or RDH13 or BDH2 or HSD11B1L or SDR9C7 or SDR16C5 or HSD11B2 or SDR42E2 or SDR42E1 or WWOX or AKR1C1 or ADH5 or AKR1B10 or HSD17B11 or AKR1C4 or HSD17B8 or AKR1B15 or RDH14. PMID 10837478.
- 15-oxo-lipoxin A4 + H+ + NADH <=> lipoxin A4 + NAD+ in the cytosol. MAR01097 (EC 1.1.1.141), encoded by HPGD.
- 13,14-dihydro-15-oxo-lipoxin A4 + H+ + NADPH <=> 13,14-dihydro-lipoxin A4 + NADP+ in the cytosol. MAR01099 (EC 1.1.1.141), encoded by HPGD.
- leukotriene B4 + NAD+ => 12-keto-LTB4 + H+ + NADH in the mitochondria. MAR01101 (EC 1.1.1.184), encoded by DHRS4 or CBR1 or CBR3. PMID 9862787, 11368003, 9799565.
- 12-keto-LTB4 + GSH <=> 12-oxo-c-LTB3 in the mitochondria. MAR01120 (EC 2.5.1.18), encoded by MGST1 or GSTO2 or GSTP1 or MGST2 or GSTT2 or GSTZ1 or GSTT2B or GSTM1 or GSTM5 or GSTM3 or MGST3 or PTGES or GSTO1 or HPGDS or GSTM4 or GSTA4 or GSTA3 or GSTA5 or GSTK1 or GSTM2 or GSTA1 or GSTA2. PMID 8244977.
- 10,11-dihydro-12R-hydroxy-LTC4 + NADP+ <=> 12-oxo-c-LTB3 + H+ + NADPH in the mitochondria. MAR01124 (EC 1.1.1.184), encoded by DHRS4 or CBR1 or CBR3. PMID 8244977.
- 12-keto-LTB4 + H+ + NADH => 10,11-dihydro-12-oxo-LTB4 + NAD+ in the mitochondria. MAR01229 (EC 1.3.1.-), encoded by PTGR1 or HSD17B12 or TECRL. PMID 9862787, 8244977. Closed in the default model.
- 10,11-dihydro-12-oxo-LTB4 + H+ + NADPH => 10,11-dihydro-LTB4 + NADP+ in the mitochondria. MAR01232 (EC 1.1.1.184), encoded by DHRS4 or CBR1 or CBR3. PMID 9862787, 8244977. Closed in the default model.
- leukotriene B4 + NADP+ => 12-keto-LTB4 + H+ + NADPH in the mitochondria. MAR01102 (EC 1.1.1.184), encoded by DHRS4 or CBR1 or CBR3. PMID 7929234, 1326548. Closed in the default model.
- leukotriene B4 + NAD+ => 12-keto-LTB4 + H+ + NADH in the endoplasmic reticulum. MAR01103 (EC 1.1.1.184), encoded by DHRS4 or CBR1 or CBR3. PMID 9862787, 11368003, 9799565.
- 12-keto-LTB4 + H+ + NADPH + O2 => 12-oxo-20-hydroxy-LTB4 + H2O + NADP+ in the endoplasmic reticulum. MAR01108 (EC 1.14.13.30), encoded by CYP4F11 or CYP4F22 or CYP4F2 or CYP4F8 or CYP4F3. PMID 9799565, 9862787, 11368003.
- 12-oxo-20-hydroxy-LTB4 + H+ + NADPH + O2 => 12-oxo-20-dihydroxy-LTB4 + H2O + NADP+ in the endoplasmic reticulum. MAR01110 (EC 1.14.13.30), encoded by CYP4F11 or CYP4F22 or CYP4F2 or CYP4F8 or CYP4F3. PMID 9799565, 9862787, 11368003.
- 12-oxo-20-dihydroxy-LTB4 + H+ + NADPH + O2 => 12-oxo-20-trihydroxy-LTB4 + H2O + NADP+ in the endoplasmic reticulum. MAR01112 (EC 1.14.13.30), encoded by CYP4F11 or CYP4F22 or CYP4F2 or CYP4F8 or CYP4F3. PMID 9799565, 9862787, 11368003.
- 12-oxo-20-carboxy-LTB4 + H+ + H2O <=> 12-oxo-20-trihydroxy-LTB4 in the endoplasmic reticulum. MAR01115, no gene assigned. PMID 9799565, 9862787, 11368003.
- 12-keto-LTB4 + GSH <=> 12-oxo-c-LTB3 in the endoplasmic reticulum. MAR01121 (EC 2.5.1.18), encoded by MGST1 or GSTO2 or GSTP1 or MGST2 or GSTT2 or GSTZ1 or GSTT2B or GSTM1 or GSTM5 or GSTM3 or MGST3 or PTGES or GSTO1 or HPGDS or GSTM4 or GSTA4 or GSTA3 or GSTA5 or GSTK1 or GSTM2 or GSTA1 or GSTA2. PMID 8244977.
- leukotriene B4 + NADP+ => 12-keto-LTB4 + H+ + NADPH in the peroxisome. MAR01105 (EC 1.1.1.184), encoded by DHRS4 or CBR1 or CBR3. PMID 7929234, 1326548.
- 12-keto-LTB4 + GSH <=> 12-oxo-c-LTB3 in the peroxisome. MAR01122 (EC 2.5.1.18), encoded by MGST1 or GSTO2 or GSTP1 or MGST2 or GSTT2 or GSTZ1 or GSTT2B or GSTM1 or GSTM5 or GSTM3 or MGST3 or PTGES or GSTO1 or HPGDS or GSTM4 or GSTA4 or GSTA3 or GSTA5 or GSTK1 or GSTM2 or GSTA1 or GSTA2. PMID 8244977.
- 10,11-dihydro-12R-hydroxy-LTC4 + NADP+ <=> 12-oxo-c-LTB3 + H+ + NADPH in the peroxisome. MAR01125 (EC 1.1.1.184), encoded by DHRS4 or CBR1 or CBR3. PMID 8244977.
- 12-keto-LTB4 + H+ + NADH => 10,11-dihydro-12-oxo-LTB4 + NAD+ in the peroxisome. MAR01230 (EC 1.3.1.-), encoded by PTGR1 or HSD17B12 or TECRL. PMID 9862787, 8244977.
- 10,11-dihydro-12-oxo-LTB4 + H+ + NADPH => 10,11-dihydro-LTB4 + NADP+ in the peroxisome. MAR01233 (EC 1.1.1.184), encoded by DHRS4 or CBR1 or CBR3. PMID 9862787, 8244977. Closed in the default model.
- 10,11-dihydro-12-epi-LTB4 + NADP+ <=> 10,11-dihydro-12-oxo-LTB4 + H+ + NADPH in the peroxisome. MAR01282 (EC 1.1.1.184), encoded by DHRS4 or CBR1 or CBR3.
- leukotriene B4 + NAD+ => 12-keto-LTB4 + H+ + NADH in the peroxisome. MAR01106 (EC 1.1.1.184), encoded by DHRS4 or CBR1 or CBR3. PMID 9862787, 11368003, 9799565. Closed in the default model.
- 12-oxo-10,11-dihydro-20-COOH-LTB4 + NADP+ <=> 12-oxo-20-carboxy-LTB4 + H+ + NADPH in the cytosol. MAR01116 (EC 1.1.1.184), encoded by DHRS4 or CBR1 or CBR3. PMID 8244977, 9862787.
- 12-oxo-10,11-dihydro-20-COOH-LTB4 + NADP+ <=> 12-oxo-20-carboxy-LTB4 + H+ + NADPH in the endoplasmic reticulum. MAR01117 (EC 1.1.1.184), encoded by DHRS4 or CBR1 or CBR3. PMID 8244977, 9862787.
- H+ + leukotriene B4 + NADPH + O2 => 20-OH-LTB4 + H2O + NADP+ in the mitochondria. MAR01127 (EC 1.14.13.30), encoded by CYP4F11 or CYP4F22 or CYP4F2 or CYP4F8 or CYP4F3.
- 20-OH-LTB4 + NAD+ <=> 20-oxo-LTB4 + H+ + NADH in the mitochondria. MAR01130 (EC 1.1.1.1), encoded by ADHFE1 or ADH6 or ADH1A or ADH7 or ADH1B or ADH5 or ADH4 or ADH1C. PMID 9862787, 11368003, 9799565.
- 20-COOH-LTB4 + 2 H+ + NADH <=> 20-oxo-LTB4 + H2O + NAD+ in the mitochondria. MAR01133 (EC 1.2.1.3), encoded by ALDH3A2 or ALDH2 or ALDH1B1 or ALDH9A1 or ALDH7A1. PMID 9799565, 9862787, 11368003.
- H+ + leukotriene B4 + NADPH + O2 => 20-OH-LTB4 + H2O + NADP+ in the endoplasmic reticulum. MAR01128 (EC 1.14.13.30), encoded by CYP4F11 or CYP4F22 or CYP4F2 or CYP4F8 or CYP4F3. Closed in the default model.
- 20-OH-LTB4 + NAD+ => 20-oxo-LTB4 + H+ + NADH in the endoplasmic reticulum. MAR01131 (EC 1.1.1.1), encoded by ADHFE1 or ADH6 or ADH1A or ADH7 or ADH1B or ADH5 or ADH4 or ADH1C. PMID 9862787, 11368003, 9799565. Closed in the default model.
- 20-OH-LTB4 + H+ + NADPH + O2 => 20-dihydroxy-LTB4 + H2O + NADP+ in the endoplasmic reticulum. MAR01138 (EC 1.14.13.30), encoded by CYP4F11 or CYP4F22 or CYP4F2 or CYP4F8 or CYP4F3. PMID 9799565, 9862787, 11368003. Closed in the default model.
- 20-dihydroxy-LTB4 => 20-oxo-LTB4 + H2O in the endoplasmic reticulum. MAR01136, no gene assigned. PMID 9799565, 9862787, 11368003. Closed in the default model.
- 20-dihydroxy-LTB4 + H+ + NADPH + O2 => 20-trihydroxy-LTB4 + H2O + NADP+ in the endoplasmic reticulum. MAR01140 (EC 1.14.13.30), encoded by CYP4F11 or CYP4F22 or CYP4F2 or CYP4F8 or CYP4F3. PMID 9799565, 9862787, 11368003. Closed in the default model.
- 20-COOH-LTB4 + 2 H+ + NADH => 20-oxo-LTB4 + H2O + NAD+ in the endoplasmic reticulum. MAR01134 (EC 1.2.1.3), encoded by ALDH3A2 or ALDH2 or ALDH1B1 or ALDH9A1 or ALDH7A1. PMID 9799565, 9862787, 11368003. Closed in the default model.
- 20-COOH-LTB4 + H+ + H2O => 20-trihydroxy-LTB4 in the endoplasmic reticulum. MAR01142, no gene assigned. PMID 9799565, 9862787, 11368003. Closed in the default model.
- 5-oxo-6-trans-LTB4 + H+ + NADPH <=> 6-trans-LTB4 + NADP+ in the cytosol. MAR01146 (EC 1.1.1.184), encoded by DHRS4 or CBR1 or CBR3. PMID 9694844.
- 5-oxo-6-trans-LTB4 + H+ + NADPH <=> 6-trans-LTB4 + NADP+ in the mitochondria. MAR01147 (EC 1.1.1.184), encoded by DHRS4 or CBR1 or CBR3. PMID 9694844.
- 5-oxo-6-trans-LTB4 + H+ + NADPH <=> 6-trans-LTB4 + NADP+ in the peroxisome. MAR01148 (EC 1.1.1.184), encoded by DHRS4 or CBR1 or CBR3. PMID 9694844.
- 5-oxo-6-trans-LTB4 + H+ + NADPH <=> 6,7-dihydro-5-oxo-LTB4 + NADP+ in the cytosol. MAR01149, encoded by CYP3A43 or CYP2D6 or CYP3A5 or CYP2C18 or CYP2E1 or CYP2J2 or CYP19A1 or CYP1B1 or CYP2C9 or CYP2C8 or CYP1A1 or CYP1A2 or CYP4B1 or CYP2U1 or CYP3A4 or CYP3A7 or CYP2S1 or CYP4F11 or CYP4Z1 or CYP4F12 or CYP4X1 or CYP4F8 or CYP2B6 or CYP2F1 or CYP2A13 or CYP2A7 or CYP2A6 or CYP3A7-CYP3A51P.
- 6,7-dihydro-5-oxo-LTB4 + H+ + NADPH <=> 6,7-dihydro-LTB4 + NADP+ in the cytosol. MAR01153 (EC 1.14.14.1), encoded by CYP3A43 or CYP2D6 or CYP3A5 or CYP2C18 or CYP2E1 or CYP2J2 or CYP19A1 or CYP1B1 or CYP2C9 or CYP2C8 or CYP1A1 or CYP1A2 or CYP4B1 or CYP2U1 or CYP3A4 or CYP3A7 or CYP2C19 or CYP2S1 or CYP4F11 or CYP4Z1 or CYP4F12 or CYP4X1 or CYP4F8 or CYP2B6 or CYP2F1 or CYP2A13 or CYP2A7 or CYP2A6 or CYP3A7-CYP3A51P. PMID 9694844.
- 5-oxo-12(R)-hydroxy-eicosa-(8E,10E,14Z)-trienoyl-CoA + AMP + PPi <=> 6,7-dihydro-5-oxo-LTB4 + ATP + CoA in the cytosol. MAR01157 (EC 6.2.1.3), encoded by ACSL4 or ACSBG1 or ACSL3 or ACSBG2 or SLC27A2 or ACSL1 or ACSL6 or ACSL5 or MEIKIN. PMID 9784915.
- 5-oxo-6-trans-LTB4 + H+ + NADPH <=> 6,7-dihydro-5-oxo-LTB4 + NADP+ in the mitochondria. MAR01150, encoded by CYP3A43 or CYP2D6 or CYP3A5 or CYP2C18 or CYP2E1 or CYP2J2 or CYP19A1 or CYP1B1 or CYP2C9 or CYP2C8 or CYP1A1 or CYP1A2 or CYP4B1 or CYP2U1 or CYP3A4 or CYP3A7 or CYP2S1 or CYP4F11 or CYP4Z1 or CYP4F12 or CYP4X1 or CYP4F8 or CYP2B6 or CYP2F1 or CYP2A13 or CYP2A7 or CYP2A6 or CYP3A7-CYP3A51P.
- 6,7-dihydro-5-oxo-LTB4 + H+ + NADPH <=> 6,7-dihydro-LTB4 + NADP+ in the mitochondria. MAR01154 (EC 1.14.14.1), encoded by CYP3A43 or CYP2D6 or CYP3A5 or CYP2C18 or CYP2E1 or CYP2J2 or CYP19A1 or CYP1B1 or CYP2C9 or CYP2C8 or CYP1A1 or CYP1A2 or CYP4B1 or CYP2U1 or CYP3A4 or CYP3A7 or CYP2C19 or CYP2S1 or CYP4F11 or CYP4Z1 or CYP4F12 or CYP4X1 or CYP4F8 or CYP2B6 or CYP2F1 or CYP2A13 or CYP2A7 or CYP2A6 or CYP3A7-CYP3A51P. PMID 9694844.
- 5-oxo-12(R)-hydroxy-eicosa-(8E,10E,14Z)-trienoyl-CoA + AMP + PPi <=> 6,7-dihydro-5-oxo-LTB4 + ATP + CoA in the mitochondria. MAR01158 (EC 6.2.1.3), encoded by ACSL4 or ACSBG1 or ACSL3 or ACSBG2 or SLC27A2 or ACSL1 or ACSL6 or ACSL5 or MEIKIN. PMID 9784915.
- 5-oxo-6-trans-LTB4 + H+ + NADPH <=> 6,7-dihydro-5-oxo-LTB4 + NADP+ in the endoplasmic reticulum. MAR01151, encoded by CYP3A43 or CYP2D6 or CYP3A5 or CYP2C18 or CYP2E1 or CYP2J2 or CYP19A1 or CYP1B1 or CYP2C9 or CYP2C8 or CYP1A1 or CYP1A2 or CYP4B1 or CYP2U1 or CYP3A4 or CYP3A7 or CYP2S1 or CYP4F11 or CYP4Z1 or CYP4F12 or CYP4X1 or CYP4F8 or CYP2B6 or CYP2F1 or CYP2A13 or CYP2A7 or CYP2A6 or CYP3A7-CYP3A51P.
- 6,7-dihydro-5-oxo-LTB4 + H+ + NADPH <=> 6,7-dihydro-LTB4 + NADP+ in the endoplasmic reticulum. MAR01155 (EC 1.14.14.1), encoded by CYP3A43 or CYP2D6 or CYP3A5 or CYP2C18 or CYP2E1 or CYP2J2 or CYP19A1 or CYP1B1 or CYP2C9 or CYP2C8 or CYP1A1 or CYP1A2 or CYP4B1 or CYP2U1 or CYP3A4 or CYP3A7 or CYP2C19 or CYP2S1 or CYP4F11 or CYP4Z1 or CYP4F12 or CYP4X1 or CYP4F8 or CYP2B6 or CYP2F1 or CYP2A13 or CYP2A7 or CYP2A6 or CYP3A7-CYP3A51P. PMID 9694844.
- 5-oxo-12(R)-hydroxy-eicosa-(8E,10E,14Z)-trienoyl-CoA + AMP + PPi <=> 6,7-dihydro-5-oxo-LTB4 + ATP + CoA in the endoplasmic reticulum. MAR01159 (EC 6.2.1.3), encoded by ACSL4 or ACSBG1 or ACSL3 or ACSBG2 or SLC27A2 or ACSL1 or ACSL6 or ACSL5 or MEIKIN. PMID 9784915.
- 5-oxo-6-trans-LTB4 + H+ + NADPH <=> 6,7-dihydro-5-oxo-LTB4 + NADP+ in the peroxisome. MAR01152, encoded by CYP3A43 or CYP2D6 or CYP3A5 or CYP2C18 or CYP2E1 or CYP2J2 or CYP19A1 or CYP1B1 or CYP2C9 or CYP2C8 or CYP1A1 or CYP1A2 or CYP4B1 or CYP2U1 or CYP3A4 or CYP3A7 or CYP2S1 or CYP4F11 or CYP4Z1 or CYP4F12 or CYP4X1 or CYP4F8 or CYP2B6 or CYP2F1 or CYP2A13 or CYP2A7 or CYP2A6 or CYP3A7-CYP3A51P.
- 6,7-dihydro-5-oxo-LTB4 + H+ + NADPH <=> 6,7-dihydro-LTB4 + NADP+ in the peroxisome. MAR01156 (EC 1.14.14.1), encoded by CYP3A43 or CYP2D6 or CYP3A5 or CYP2C18 or CYP2E1 or CYP2J2 or CYP19A1 or CYP1B1 or CYP2C9 or CYP2C8 or CYP1A1 or CYP1A2 or CYP4B1 or CYP2U1 or CYP3A4 or CYP3A7 or CYP2C19 or CYP2S1 or CYP4F11 or CYP4Z1 or CYP4F12 or CYP4X1 or CYP4F8 or CYP2B6 or CYP2F1 or CYP2A13 or CYP2A7 or CYP2A6 or CYP3A7-CYP3A51P. PMID 9694844.
- 5-oxo-12(R)-hydroxy-eicosa-(8E,10E,14Z)-trienoyl-CoA + AMP + PPi <=> 6,7-dihydro-5-oxo-LTB4 + ATP + CoA in the peroxisome. MAR01160 (EC 6.2.1.3), encoded by ACSL4 or ACSBG1 or ACSL3 or ACSBG2 or SLC27A2 or ACSL1 or ACSL6 or ACSL5 or MEIKIN. PMID 9784915.

Subsystem: Leukotriene metabolism